A KEGG organism pathway
Organism: Sinorhizobium meliloti 2011 (Prokaryotes > Bacteria > Alphaproteobacteria > Sinorhizobium)
Projected from a reference pathway through KEGG orthologs, so not all of it need apply to this organism.

[Reactions]
* 2-Oxo-2,3-dihydrofuran-5-acetate => 3-Oxoadipate. 2-Oxo-2,3-dihydrofuran-5-acetate + H2O <=> 3-Oxoadipate (R02991, EC 3.1.1.24). Catalysed by 3-oxoadipate enol-lactonase: pcaD (SM2011_b20579).
* Cyclohexane-1-carboxylate => trans-4-Hydroxycyclohexanecarboxylate. Cyclohexane-1-carboxylate + 2 Reduced ferredoxin + Oxygen + 2 H+ <=> trans-4-Hydroxycyclohexanecarboxylate + 2 Oxidized ferredoxin + H2O (R13327, EC 1.14.15.40). Catalysed by 3-phenylpropionate/trans-cinnamate dioxygenase ferredoxin reductase component: SM2011_c00914, mocF (SM2011_b20820), SM2011_c01990, SM2011_c02016; ferredoxin, 2Fe-2S: fdx (SM2011_c00192).
* Catechol => 2-Hydroxymuconate semialdehyde. Catechol + Oxygen <=> 2-Hydroxymuconate semialdehyde (R00816, EC 1.13.11.2). Catalysed by catechol 2,3-dioxygenase: SM2011_c00115.
* 2-Hydroxymuconate <=> gamma-Oxalocrotonate (R03966, EC 5.3.2.6). Catalysed by 4-oxalocrotonate tautomerase: SM2011_b20209, SM2011_c04314.
* 3-Oxoadipyl-CoA => Succinyl-CoA + Acetyl-CoA. Succinyl-CoA + Acetyl-CoA <=> CoA + 3-Oxoadipyl-CoA (R00829, EC 2.3.1.174). Catalysed by 3-oxoadipyl-CoA thiolase: pcaF (SM2011_b20589).
* 3,4-Dihydroxybenzoate => 3-Carboxy-cis,cis-muconate. 3,4-Dihydroxybenzoate + Oxygen <=> 3-Carboxy-cis,cis-muconate (R01631, EC 1.13.11.3). Catalysed by protocatechuate 3,4-dioxygenase, alpha subunit: pcaG (SM2011_b20576); protocatechuate 3,4-dioxygenase, beta subunit: pcaH (SM2011_b20577).
* 3-Carboxy-cis,cis-muconate => 2-Carboxy-2,5-dihydro-5-oxofuran-2-acetate. 2-Carboxy-2,5-dihydro-5-oxofuran-2-acetate <=> 3-Carboxy-cis,cis-muconate (R03307, EC 5.5.1.2). Catalysed by 3-carboxy-cis,cis-muconate cycloisomerase: pcaB (SM2011_b20575).
* 2-Carboxy-2,5-dihydro-5-oxofuran-2-acetate <=> 2-Oxo-2,3-dihydrofuran-5-acetate. 2-Carboxy-2,5-dihydro-5-oxofuran-2-acetate <=> 2-Oxo-2,3-dihydrofuran-5-acetate + CO2 (R03470, EC 4.1.1.44). Catalysed by 4-carboxymuconolactone decarboxylase: pcaC (SM2011_b20578), SM2011_a0316, SM2011_a0559.
* Parapyruvate => Pyruvate. Parapyruvate <=> 2 Pyruvate (R00008, EC 4.1.3.17). Catalysed by 4-hydroxy-4-methyl-2-oxoglutarate aldolase: SM2011_c00502.
* 4-Hydroxybenzoate <=> 3,4-Dihydroxybenzoate. 4-Hydroxybenzoate + Oxygen + NADPH + H+ <=> 3,4-Dihydroxybenzoate + NADP+ + H2O (R01298, EC 1.14.13.2). Catalysed by p-hydroxybenzoate 3-monooxygenase: pobA (SM2011_b20583).
* 3-Hydroxypimeloyl-CoA => 3-Oxopimeloyl-CoA. 3-Hydroxypimeloyl-CoA + NAD+ <=> 3-Oxopimeloyl-CoA + NADH + H+ (R05305, EC 1.1.1.35). Catalysed by 3-hydroxyacyl-CoA dehydrogenase / enoyl-CoA hydratase / 3-hydroxybutyryl-CoA epimerase: fadB (SM2011_c02227); 3-hydroxyacyl-CoA dehydrogenase: SM2011_b21632.
* Glutaryl-CoA => Crotonoyl-CoA. Glutaryl-CoA + Electron-transferring flavoprotein <=> Crotonoyl-CoA + Reduced electron-transferring flavoprotein + CO2 (R02488, EC 1.3.8.6). Catalysed by glutaryl-CoA dehydrogenase: SM2011_b21181.
* Crotonoyl-CoA => (S)-3-Hydroxybutanoyl-CoA. (S)-3-Hydroxybutanoyl-CoA <=> Crotonoyl-CoA + H2O (R03026, EC 4.2.1.17). Catalysed by enoyl-CoA hydratase: SM2011_c01153; 3-hydroxyacyl-CoA dehydrogenase / enoyl-CoA hydratase / 3-hydroxybutyryl-CoA epimerase: fadB.
* (S)-3-Hydroxybutanoyl-CoA => Acetoacetyl-CoA. (S)-3-Hydroxybutanoyl-CoA + NADP+ <=> Acetoacetyl-CoA + NADPH + H+ (R01976, EC 1.1.1.157). Catalysed by 3-hydroxybutyryl-CoA dehydrogenase: hbdA (SM2011_c00727).
* Acetoacetyl-CoA => Acetyl-CoA. 2 Acetyl-CoA <=> CoA + Acetoacetyl-CoA (R00238, EC 2.3.1.9). Catalysed by acetyl-CoA C-acetyltransferase: phbA (SM2011_c03879), fadA (SM2011_c02228), SM2011_c00966, SM2011_a1450, SM2011_c00262.
* (1E)-4-Oxobut-1-ene-1,2,4-tricarboxylate => 4-Carboxy-4-hydroxy-2-oxoadipate. 4-Carboxy-4-hydroxy-2-oxoadipate <=> (1E)-4-Oxobut-1-ene-1,2,4-tricarboxylate + H2O (R04478, EC 4.2.1.83). Catalysed by 4-oxalomesaconate hydratase: SM2011_c00503.
* 4-Carboxy-4-hydroxy-2-oxoadipate <=> Oxaloacetate + Pyruvate (R00350, EC 4.1.3.17). Catalysed by 4-hydroxy-4-methyl-2-oxoglutarate aldolase: SM2011_c00502.
* (1E)-4-Oxobut-1-ene-1,2,4-tricarboxylate <=> (1E,3E)-4-Hydroxybuta-1,3-diene-1,2,4-tricarboxylate (R07839, EC 5.3.2.8). Catalysed by 4-oxalomesaconate tautomerase: SM2011_c00497.
* 3-Sulfocatechol => 2-Hydroxymuconate. 3-Sulfocatechol + Oxygen + H2O <=> 2-Hydroxymuconate + Sulfite (R07795, EC 1.13.11.2). Catalysed by catechol 2,3-dioxygenase: SM2011_c00115.

The pathway described above: Benzoate degradation - Sinorhizobium meliloti 2011
KEGG pathway smel00362
Class: Metabolism > Xenobiotics biodegradation and metabolism
